Path2Models BMID000000142313: Cyanoamino acid metabolism
Organism: Mycoplasma genitalium M2321
1 reaction and 1 gene.
The model assigns no subsystems; reactions are grouped by the KEGG pathway of their KEGG reaction, so a group may be only a fragment of its pathway. Arrows are two-way because the pipeline did not curate directions.

1. 5,10-Methylenetetrahydrofolate:glycine hydroxymethyltransferase (MNXR2619_i), EC 2.1.2.1
   (6R)-5,10-methylenetetrahydrofolate + H2O + glycine <=> L-serine + (6S)-5,6,7,8-tetrahydrofolate  (intracellular)
   Genes: CM9_02365
   KEGG R00945